Inositol phosphate metabolism in Staphylococcus aureus M0237
Subsystem of AGORA2 Staphylococcus aureus M0237, a genome-scale metabolic model of Staphylococcus aureus M0237, version 2.01. It holds 3 reactions and 1 gene.

1. Myo-Inositol 1-Phosphatase (MI1PP), EC 3.1.3.25
   H2O + 1D-myo-inositol 1-phosphate(2-) => myo-inositol + phosphate  (cytosol)
   Genes: SY5_RS09610
   Rhea 27673; KEGG R01185; MetaNetX MNXR101570

2. Myo-Inositol 3-Phosphatase (MI3PP), EC 3.1.3.25
   H2O + 1D-myo-inositol 3-phosphate(2-) => myo-inositol + phosphate  (cytosol)
   Genes: SY5_RS09610
   Rhea 30742; KEGG R01187; MetaNetX MNXR101574

3. Myo-Inositol 4-Phosphatase (MI4PP), EC 3.1.3.25
   H2O + 1D-myo-inositol 4-phosphate(2-) => myo-inositol + phosphate  (cytosol)
   Genes: SY5_RS09610
   Rhea 30738; KEGG R01186; MetaNetX MNXR101579